Pathway: Ribosome - Psychrobacter sp. KFRI-CH2-11
KEGG pathway psyk03010
Organism: Psychrobacter sp. KFRI-CH2-11 (Prokaryotes > Bacteria > other Gammaproteobacteria > Psychrobacter)
Derived from the reference map by orthology, which does not show that the pathway is active here.
Class: Genetic Information Processing > Translation

[Genes]
  AADH33_00430: 16S ribosomal RNA [K01977]
  AADH33_00455: 16S ribosomal RNA [K01977]
  AADH33_01210: 16S ribosomal RNA [K01977]
  AADH33_09830: 16S ribosomal RNA [K01977]
  AADH33_00445: 23S ribosomal RNA [K01980]
  AADH33_00470: 23S ribosomal RNA [K01980]
  AADH33_01225: 23S ribosomal RNA [K01980]
  AADH33_09815: 23S ribosomal RNA [K01980]
  rrf (AADH33_00450): (GenBank) 5S ribosomal RNA [K01985]
  rrf (AADH33_00475): (GenBank) 5S ribosomal RNA [K01985]
  rrf (AADH33_01230): (GenBank) 5S ribosomal RNA [K01985]
  rrf (AADH33_09810): (GenBank) 5S ribosomal RNA [K01985]
  rpsA (AADH33_04090): (GenBank) 30S ribosomal protein S1 [K02945]
  rpsB (AADH33_10810): (GenBank) 30S ribosomal protein S2 [K02967]
  rpsC (AADH33_10160): (GenBank) 30S ribosomal protein S3 [K02982]
  rpsD (AADH33_10070): (GenBank) 30S ribosomal protein S4 [K02986]
  rpsE (AADH33_10105): (GenBank) 30S ribosomal protein S5 [K02988]
  rpsF (AADH33_05335): (GenBank) 30S ribosomal protein S6 [K02990]
  rpsG (AADH33_01590): (GenBank) 30S ribosomal protein S7 [K02992]
  rpsH (AADH33_10120): (GenBank) 30S ribosomal protein S8 [K02994]
  rpsI (AADH33_03640): (GenBank) 30S ribosomal protein S9 [K02996]
  rpsJ (AADH33_10195): (GenBank) 30S ribosomal protein S10 [K02946]
  rpsK (AADH33_10075): (GenBank) 30S ribosomal protein S11 [K02948]
  rpsL (AADH33_01585): (GenBank) 30S ribosomal protein S12 [K02950]
  rpsM (AADH33_10080): (GenBank) 30S ribosomal protein S13 [K02952]
  rpsN (AADH33_10125): (GenBank) 30S ribosomal protein S14 [K02954]
  rpsO (AADH33_12535): (GenBank) 30S ribosomal protein S15 [K02956]
  rpsP (AADH33_00895): (GenBank) 30S ribosomal protein S16 [K02959]
  rpsQ (AADH33_10145): (GenBank) 30S ribosomal protein S17 [K02961]
  rpsR (AADH33_05330): (GenBank) 30S ribosomal protein S18 [K02963]
  rpsS (AADH33_10170): (GenBank) 30S ribosomal protein S19 [K02965]
  rpsT (AADH33_04120): (GenBank) 30S ribosomal protein S20 [K02968]
  rpsU (AADH33_11675): (GenBank) 30S ribosomal protein S21 [K02970]
  rplA (AADH33_01625): (GenBank) 50S ribosomal protein L1 [K02863]
  rplB (AADH33_10175): (GenBank) 50S ribosomal protein L2 [K02886]
  rplC (AADH33_10190): (GenBank) 50S ribosomal protein L3 [K02906]
  rplD (AADH33_10185): (GenBank) 50S ribosomal protein L4 [K02926]
  rplE (AADH33_10130): (GenBank) 50S ribosomal protein L5 [K02931]
  rplF (AADH33_10115): (GenBank) 50S ribosomal protein L6 [K02933]
  rplI (AADH33_05325): (GenBank) 50S ribosomal protein L9 [K02939]
  rplJ (AADH33_01630): (GenBank) 50S ribosomal protein L10 [K02864]
  rplK (AADH33_01620): (GenBank) 50S ribosomal protein L11 [K02867]
  rplL (AADH33_01635): (GenBank) 50S ribosomal protein L7/L12 [K02935]
  rplM (AADH33_03645): (GenBank) 50S ribosomal protein L13 [K02871]
  rplN (AADH33_10140): (GenBank) 50S ribosomal protein L14 [K02874]
  rplO (AADH33_10095): (GenBank) 50S ribosomal protein L15 [K02876]
  rplP (AADH33_10155): (GenBank) 50S ribosomal protein L16 [K02878]
  rplQ (AADH33_10060): (GenBank) 50S ribosomal protein L17 [K02879]
  rplR (AADH33_10110): (GenBank) 50S ribosomal protein L18 [K02881]
  rplS (AADH33_00910): (GenBank) 50S ribosomal protein L19 [K02884]
  rplT (AADH33_01040): (GenBank) 50S ribosomal protein L20 [K02887]
  rplU (AADH33_03605): (GenBank) 50S ribosomal protein L21 [K02888]
  rplV (AADH33_10165): (GenBank) 50S ribosomal protein L22 [K02890]
  rplW (AADH33_10180): (GenBank) 50S ribosomal protein L23 [K02892]
  rplX (AADH33_10135): (GenBank) 50S ribosomal protein L24 [K02895]
  AADH33_11940: 50S ribosomal protein L25/general stress protein Ctc [K02897]
  rpmA (AADH33_03610): (GenBank) 50S ribosomal protein L27 [K02899]
  rpmB (AADH33_02620): (GenBank) 50S ribosomal protein L28 [K02902]
  rpmC (AADH33_10150): (GenBank) 50S ribosomal protein L29 [K02904]
  rpmD (AADH33_10100): (GenBank) 50S ribosomal protein L30 [K02907]
  AADH33_01485: type B 50S ribosomal protein L31 [K02909]
  rpmF (AADH33_10040): (GenBank) 50S ribosomal protein L32 [K02911]
  rpmG (AADH33_02615): (GenBank) 50S ribosomal protein L33 [K02913]
  rpmH (AADH33_12985): (GenBank) 50S ribosomal protein L34 [K02914]
  rpmI (AADH33_01035): (GenBank) 50S ribosomal protein L35 [K02916]
  rpmJ (AADH33_10085): (GenBank) 50S ribosomal protein L36 [K02919]
